# Base excision repair - Pseudomonas sp. ML2-2023-3
KEGG pathway psml03410
Organism: Pseudomonas sp. ML2-2023-3 (Prokaryotes > Bacteria > other Gammaproteobacteria > Pseudomonas)
The steps and any description are KEGG's general ones. This genome's genes are matched to them by orthology.
Only part of this genome's gene assignments is listed here.
Class: Genetic Information Processing > Replication and repair

Base excision repair (BER) is the predominant DNA damage repair pathway for the processing of small base lesions, derived from oxidation and alkylation damages. BER is normally defined as DNA repair initiated by lesion-specific DNA glycosylases and completed by either of the two sub-pathways: short-patch BER where only one nucleotide is replaced and long-patch BER where 2-13 nucleotides are replaced. Each sub-pathway of BER relies on the formation of protein complexes that assemble at the site of the DNA lesion and facilitate repair in a coordinated fashion. This process of complex formation appears to provide an increase in specificity and efficiency to the BER pathway, thereby facilitating the maintenance of genome integrity by preventing the accumulation of highly toxic repair intermediates.

Genes
tag (V6P94_03130): DNA-3-methyladenine glycosylase I [K01246; EC 3.2.2.20]
ligA (V6P94_11765): DNA ligase (NAD+) [K01972; EC 6.5.1.2]
polA (V6P94_04065): DNA polymerase I [K02335; EC 2.7.7.7]
mutY (V6P94_01840): A/G-specific adenine glycosylase [K03575; EC 3.2.2.31]
ung (V6P94_21965): uracil-DNA glycosylase [K03648; EC 3.2.2.27]
recJ (V6P94_22450): single-stranded-DNA-specific exonuclease [K07462; EC 3.1.-.-]
mutM (V6P94_04320): formamidopyrimidine-DNA glycosylase [K10563; EC 3.2.2.23, 4.2.99.18]
nth (V6P94_08345): endonuclease III [K10773; EC 3.2.2.-, 4.2.99.18]
